One subsystem of AGORA2 Helicobacter pylori Hp H 16, a genome-scale metabolic model of Helicobacter pylori Hp H 16, version 2.01: 4 reactions and 1 gene.
Reactions are grouped by the subsystem they have in other AGORA2 strains.

1. Chloramphenicol Microbiota nitroreduction
   Chloramphenicol + H+ + NADPH <=> H2O + NADP+ + Nitrosochloramphenicol  (cytoplasm)
   Genes: 992038.3.977.peg

2. Cytochrome Cbb3 oxidase (Ubiquinol), periplasmatic
   4 H+ [cytoplasm] + 0.5 O2 [cytoplasm] + Ubiquinol-8 [cytoplasm] => H2O [cytoplasm] + 4 H+ [periplasm] + Ubiquinone-8 [cytoplasm]

3. Clonazepam Microbiota nitroreduction
   Clonazepam + 3 H+ + 3 NADPH <=> 7-Aminoclonazepam + 2 H2O + 3 NADP+  (cytoplasm)
   Genes: 992038.3.977.peg

4. Nitrazepam Microbiota nitroreduction
   3 H+ + 3 NADPH + Nitrazepam, Benzalin, Neozepam <=> 7-Amino Nitrozepam + 2 H2O + 3 NADP+  (cytoplasm)
   Genes: 992038.3.977.peg

Subsystem: Drug metabolism